v1 (niazchebuet/mazie_CH): Inositol phosphate metabolism
Organism: Zea mays
47 reactions and 45 genes.
The model file names no subsystems; reactions are grouped by the subsystem or pathway that their identifiers have in BiGG, VMH, KEGG or MetaCyc, so a group may be only a fragment of its pathway.

- H2O + D-Myo-Inositol-1-Monophosphate → Orthophosphate + Myo-Inositol in the  Bundle sheath cytosol. 1D-myo-Inositol 1-phosphate phosphohydrolase, encoded by LOC100283131 [GRMZM2G034417] or LOC100280816 [GRMZM2G029731] or LOC100384405 [GRMZM2G051276].
- H2O + D-Myo-Inositol-1-Monophosphate → Orthophosphate + Myo-Inositol in the  Bundle sheath plastid. 1D-myo-Inositol 1-phosphate phosphohydrolase, encoded by LOC100283131 [GRMZM2G034417] or LOC100280816 [GRMZM2G029731] or LOC100384405 [GRMZM2G051276].
- Myo-Inositol + CDP-2-3-4-Saturated-Diacylglycerols → CMP + 1-Phosphatidyl-D-Myo-Inositol in the  Bundle sheath plastid. CDP-diacylglycerol myo-inositol 3-phosphatidyltransferase, encoded by LOC100136826 [GRMZM2G087850].
- ATP + 1-Phosphatidyl-D-Myo-Inositol → ADP + 1-Phosphatidyl-1D-Myo-Inositol 4-Phosphate in the  Bundle sheath plastid. ATP 1-Phosphatidyl-1D-myo-inositol 4-phosphotransferase, encoded by LOC103625953 [GRMZM2G114162] or LOC103652867 [GRMZM2G176698] or GRMZM2G332410 or GRMZM2G398341.
- ATP + 1-Phosphatidyl-1D-Myo-Inositol 4-Phosphate → ADP + 1-Phosphatidyl-D-Myo-Inositol 4,5-Bisphosphate in the  Bundle sheath plastid. ATP 1-phosphatidyl-1D-myo-inositol-4-phosphate 5-phosphotransferase, encoded by LOC103626132 [GRMZM2G050309] or LOC103643294 [GRMZM2G092595] or LOC100216938 [GRMZM2G157147] or LOC100304265 [GRMZM2G163826] or LOC103653328 [GRMZM2G153722] or GRMZM2G102598 or LOC100281652 [GRMZM2G076392] or LOC103643394 [GRMZM2G374973] or LOC103643864 [GRMZM2G002499] or LOC103643872 [GRMZM2G062045].
- ATP + 1-Phosphatidyl-D-Myo-Inositol 4,5-Bisphosphate → ADP + Phosphatidylinositol-3,4,5-Trisphosphate in the  Bundle sheath plastid. ATP 1-phosphatidyl-1D-myo-inositol-4,5-bisphosphate 3-phosphotransferase, encoded by LOC100382193 [GRMZM2G040561].
- H2O + Phosphatidylinositol-3,4,5-Trisphosphate → Orthophosphate + 1-Phosphatidyl-D-Myo-Inositol 4,5-Bisphosphate in the  Bundle sheath plastid. Phosphatidylinositol-3,4,5-trisphosphate 3-phosphohydrolase, encoded by LOC103648286 [GRMZM2G132468].
- ATP + 1-Phosphatidyl-1D-Myo-Inositol 4-Phosphate → ADP + 1-Phosphatidyl-1D-Myo-Inositol 3,4-Bisphosphate in the  Bundle sheath plastid. ATP 1-phosphatidyl-1D-myo-inositol-4-phosphate 3-phosphotransferase, no gene assigned.
- H2O + D-Myo-Inositol-1-Monophosphate → Orthophosphate + Myo-Inositol in the  Mesophyll cytosol. 1D-myo-Inositol 1-phosphate phosphohydrolase, encoded by LOC100283131 [GRMZM2G034417] or LOC100280816 [GRMZM2G029731] or LOC100384405 [GRMZM2G051276].
- Diacylglycerol + D-Myo-Inositol-1-Monophosphate → H2O + 1-Phosphatidyl-D-Myo-Inositol in the  Bundle sheath plastid. 1-Phosphatidyl-D-myo-inositol inositolphosphohydrolase, encoded by LOC100285723 [GRMZM2G139041].
- ATP + 1-Phosphatidyl-D-Myo-Inositol → 1-Phosphatidyl-1D-Myo-Inositol 3-Phosphate + ADP in the  Mesophyll plasma membrane. ATP 1-phosphatidyl-1D-myo-inositol 3-phosphotransferase, encoded by LOC103653397 [GRMZM2G103721].
- 1-Phosphatidyl-1D-Myo-Inositol 3-Phosphate + ATP → 1-Phosphatidyl-1D-Myo-Inositol 3,5-Bisphosphate + ADP in the  Mesophyll plasma membrane. ATP 1-phosphatidyl-1D-myo-inositol-3-phosphate 5-phosphotransferase, no gene assigned.
- H2O + Mi-Hexakisphosphate → Orthophosphate + D-Myo-Inositol 1,2,4,5,6-Pentakisphosphate in the  Bundle sheath cytosol. myo-Inositol-hexakisphosphate 3-phosphohydrolase, no gene assigned.
- H2O + Mi-Hexakisphosphate → Orthophosphate + D-Myo-Inositol 1,2,4,5,6-Pentakisphosphate in the  Mesophyll cytosol. myo-Inositol-hexakisphosphate 3-phosphohydrolase, no gene assigned.
- H2O + Mi-Hexakisphosphate → Orthophosphate + D-Myo-Inositol 1,2,4,5,6-Pentakisphosphate in the  Mesophyll plastid. myo-Inositol-hexakisphosphate 3-phosphohydrolase, no gene assigned.
- H2O + Mi-Hexakisphosphate → Orthophosphate + Inositol 1,2,3,5,6-Pentakisphosphate in the  Bundle sheath cytosol. myo-inositol-hexakisphosphate 4-phosphohydrolase, encoded by LOC103640754 [GRMZM2G434170] or GRMZM5G881649 or LOC103640754 [GRMZM2G434170] or LOC100216959 [GRMZM5G831009] or LOC103640754 [GRMZM2G434170] or LOC103655911 [GRMZM2G111425] or LOC103640754 [GRMZM2G434170] or LOC100272946 [GRMZM2G134054] or GRMZM5G881649 or LOC100216959 [GRMZM5G831009] or GRMZM5G881649 or LOC103655911 [GRMZM2G111425] or GRMZM5G881649 or LOC100272946 [GRMZM2G134054] or LOC100216959 [GRMZM5G831009] or LOC103655911 [GRMZM2G111425] or LOC100216959 [GRMZM5G831009] or LOC100272946 [GRMZM2G134054] or LOC103655911 [GRMZM2G111425] or LOC100272946 [GRMZM2G134054].
- H2O + Mi-Hexakisphosphate → Orthophosphate + Inositol 1,2,3,5,6-Pentakisphosphate in the  Mesophyll cytosol. myo-inositol-hexakisphosphate 4-phosphohydrolase, encoded by LOC103640754 [GRMZM2G434170] or GRMZM5G881649 or LOC103640754 [GRMZM2G434170] or LOC100216959 [GRMZM5G831009] or LOC103640754 [GRMZM2G434170] or LOC103655911 [GRMZM2G111425] or LOC103640754 [GRMZM2G434170] or LOC100272946 [GRMZM2G134054] or GRMZM5G881649 or LOC100216959 [GRMZM5G831009] or GRMZM5G881649 or LOC103655911 [GRMZM2G111425] or GRMZM5G881649 or LOC100272946 [GRMZM2G134054] or LOC100216959 [GRMZM5G831009] or LOC103655911 [GRMZM2G111425] or LOC100216959 [GRMZM5G831009] or LOC100272946 [GRMZM2G134054] or LOC103655911 [GRMZM2G111425] or LOC100272946 [GRMZM2G134054].
- H2O + Mi-Hexakisphosphate → Orthophosphate + Inositol 1,2,3,5,6-Pentakisphosphate in the  Mesophyll plastid. myo-inositol-hexakisphosphate 4-phosphohydrolase, encoded by LOC103640754 [GRMZM2G434170] or GRMZM5G881649 or LOC103640754 [GRMZM2G434170] or LOC100216959 [GRMZM5G831009] or LOC103640754 [GRMZM2G434170] or LOC103655911 [GRMZM2G111425] or LOC103640754 [GRMZM2G434170] or LOC100272946 [GRMZM2G134054] or GRMZM5G881649 or LOC100216959 [GRMZM5G831009] or GRMZM5G881649 or LOC103655911 [GRMZM2G111425] or GRMZM5G881649 or LOC100272946 [GRMZM2G134054] or LOC100216959 [GRMZM5G831009] or LOC103655911 [GRMZM2G111425] or LOC100216959 [GRMZM5G831009] or LOC100272946 [GRMZM2G134054] or LOC103655911 [GRMZM2G111425] or LOC100272946 [GRMZM2G134054].
- H2O + D-Myo-Inositol 1,4,5-Trisphosphate → Orthophosphate + 1D-Myo-Inositol 1,4-Bisphosphate in the  Bundle sheath plastid. D-myo-Inositol-1,4,5-trisphosphate 5-phosphohydrolase, encoded by LOC100279724 [GRMZM2G043191].
- H2O + 1D-Myo-Inositol 1,4-Bisphosphate → Orthophosphate + D-Myo-Inositol-4-Phosphate in the  Bundle sheath plastid. D-myo-Inositol-1,4-bisphosphate 1-phosphohydrolase, encoded by LOC542492 [GRMZM2G152757].
- H2O + D-Myo-Inositol-4-Phosphate → Orthophosphate + Myo-Inositol in the  Bundle sheath plastid. 1D-myo-Inositol 4-phosphate phosphohydrolase, encoded by LOC100283131 [GRMZM2G034417] or LOC100280816 [GRMZM2G029731] or LOC100384405 [GRMZM2G051276].
- H2O + 1D-Myo-Inositol 1,3,4-Trisphosphate → Orthophosphate + D-Myo-Inositol 3,4-Bisphosphate in the  Bundle sheath mitochondria. D-myo-Inositol 1,3,4-trisphosphate 1-phosphohydrolase, encoded by LOC542492 [GRMZM2G152757].
- H2O + 1D-Myo-Inositol 1,3,4-Trisphosphate → Orthophosphate + D-Myo-Inositol 3,4-Bisphosphate in the  Bundle sheath plastid. D-myo-Inositol 1,3,4-trisphosphate 1-phosphohydrolase, encoded by LOC542492 [GRMZM2G152757].
- H2O + 1D-Myo-Inositol 1,3,4-Trisphosphate → Orthophosphate + D-Myo-Inositol 3,4-Bisphosphate in the  Bundle Sheath Peroxisome. D-myo-Inositol 1,3,4-trisphosphate 1-phosphohydrolase, encoded by LOC542492 [GRMZM2G152757].
- H2O + 1D-Myo-Inositol 1,3,4-Trisphosphate → Orthophosphate + D-Myo-Inositol 3,4-Bisphosphate in the  Mesophyll mitochondria. D-myo-Inositol 1,3,4-trisphosphate 1-phosphohydrolase, encoded by LOC542492 [GRMZM2G152757].
- H2O + 1D-Myo-Inositol 1,3,4-Trisphosphate → Orthophosphate + D-Myo-Inositol 3,4-Bisphosphate in the  Mesophyll plastid. D-myo-Inositol 1,3,4-trisphosphate 1-phosphohydrolase, encoded by LOC542492 [GRMZM2G152757].
- ATP + 1D-Myo-Inositol 1,3,4-Trisphosphate → ADP + 1D-Myo-Inositol 1,3,4,5-Tetrakisphosphate in the  Mesophyll cytosol. ATP 1D-myo-inositol-1,3,4-trisphosphate 5-phosphotransferase, encoded by GRMZM2G056829 or GRMZM2G381169 or GRMZM2G056829 or LOC100282774 [GRMZM2G167957] or GRMZM2G056829 or LOC103627151 [GRMZM2G084609] or GRMZM2G056829 or LOC732818 [lpa2] or GRMZM2G056829 or LOC100282992 [GRMZM2G149903] or GRMZM2G056829 or LOC100194132 [GRMZM2G179473] or GRMZM2G381169 or LOC100282774 [GRMZM2G167957] or GRMZM2G381169 or LOC103627151 [GRMZM2G084609] or GRMZM2G381169 or LOC732818 [lpa2] or GRMZM2G381169 or LOC100282992 [GRMZM2G149903] or GRMZM2G381169 or LOC100194132 [GRMZM2G179473] or LOC100282774 [GRMZM2G167957] or LOC103627151 [GRMZM2G084609] or LOC100282774 [GRMZM2G167957] or LOC732818 [lpa2] or LOC100282774 [GRMZM2G167957] or LOC100282992 [GRMZM2G149903] or LOC100282774 [GRMZM2G167957] or LOC100194132 [GRMZM2G179473] or LOC103627151 [GRMZM2G084609] or LOC732818 [lpa2] or LOC103627151 [GRMZM2G084609] or LOC100282992 [GRMZM2G149903] or LOC103627151 [GRMZM2G084609] or LOC100194132 [GRMZM2G179473] or LOC732818 [lpa2] or LOC100282992 [GRMZM2G149903] or LOC732818 [lpa2] or LOC100194132 [GRMZM2G179473] or LOC100282992 [GRMZM2G149903] or LOC100194132 [GRMZM2G179473].
- ATP + 1D-Myo-Inositol 1,3,4-Trisphosphate → ADP + 1D-Myo-Inositol 1,3,4,6-Tetrakisphosphate in the  Mesophyll cytosol. ATP 1D-myo-inositol-1,3,4-trisphosphate 6-phosphotransferase, encoded by GRMZM2G056829 or GRMZM2G381169 or GRMZM2G056829 or LOC100282774 [GRMZM2G167957] or GRMZM2G056829 or LOC103627151 [GRMZM2G084609] or GRMZM2G056829 or LOC732818 [lpa2] or GRMZM2G056829 or LOC100282992 [GRMZM2G149903] or GRMZM2G056829 or LOC100194132 [GRMZM2G179473] or GRMZM2G381169 or LOC100282774 [GRMZM2G167957] or GRMZM2G381169 or LOC103627151 [GRMZM2G084609] or GRMZM2G381169 or LOC732818 [lpa2] or GRMZM2G381169 or LOC100282992 [GRMZM2G149903] or GRMZM2G381169 or LOC100194132 [GRMZM2G179473] or LOC100282774 [GRMZM2G167957] or LOC103627151 [GRMZM2G084609] or LOC100282774 [GRMZM2G167957] or LOC732818 [lpa2] or LOC100282774 [GRMZM2G167957] or LOC100282992 [GRMZM2G149903] or LOC100282774 [GRMZM2G167957] or LOC100194132 [GRMZM2G179473] or LOC103627151 [GRMZM2G084609] or LOC732818 [lpa2] or LOC103627151 [GRMZM2G084609] or LOC100282992 [GRMZM2G149903] or LOC103627151 [GRMZM2G084609] or LOC100194132 [GRMZM2G179473] or LOC732818 [lpa2] or LOC100282992 [GRMZM2G149903] or LOC732818 [lpa2] or LOC100194132 [GRMZM2G179473] or LOC100282992 [GRMZM2G149903] or LOC100194132 [GRMZM2G179473].
- ATP + 1D-Myo-Inositol 1,3,4,6-Tetrakisphosphate → ADP + 1D-Myo-Inositol 1,3,4,5,6-Pentakisphosphate in the  Mesophyll cytosol. ATP 1D-myo-inositol-1,3,4,6-tetrakisphosphate 5-phosphotransferase, encoded by LOC103630133 [GRMZM2G094666] or LOC103631504 [GRMZM2G149372] or LOC103630133 [GRMZM2G094666] or LOC103626177 [GRMZM2G066735] or LOC103630133 [GRMZM2G094666] or LOC100280570 [GRMZM2G368799] or LOC103630133 [GRMZM2G094666] or GRMZM5G863364 or LOC103631504 [GRMZM2G149372] or LOC103626177 [GRMZM2G066735] or LOC103631504 [GRMZM2G149372] or LOC100280570 [GRMZM2G368799] or LOC103631504 [GRMZM2G149372] or GRMZM5G863364 or LOC103626177 [GRMZM2G066735] or LOC100280570 [GRMZM2G368799] or LOC103626177 [GRMZM2G066735] or GRMZM5G863364 or LOC100280570 [GRMZM2G368799] or GRMZM5G863364.
- H2O + 1-Phosphatidyl-D-Myo-Inositol 4,5-Bisphosphate ⇌ Diacylglycerol + D-Myo-Inositol 1,4,5-Trisphosphate in the  Bundle sheath cytosol. 1-Phosphatidyl-1D-myo-inositol-4,5-bisphosphate inositoltrisphosphohydrolase, encoded by LOC100191939 [GRMZM2G157760].
- Diacylglycerol + D-Myo-Inositol 1,4,5-Trisphosphate → H2O + 1-Phosphatidyl-D-Myo-Inositol 4,5-Bisphosphate in the  Bundle sheath plastid. 1-Phosphatidyl-1D-myo-inositol-4,5-bisphosphate inositoltrisphosphohydrolase, encoded by LOC100191939 [GRMZM2G157760].
- H2O + 1-Phosphatidyl-D-Myo-Inositol 4,5-Bisphosphate ⇌ Diacylglycerol + D-Myo-Inositol 1,4,5-Trisphosphate in the  Mesophyll cytosol. 1-Phosphatidyl-1D-myo-inositol-4,5-bisphosphate inositoltrisphosphohydrolase, encoded by LOC100191939 [GRMZM2G157760].
- ATP + D-Myo-Inositol 1,4,5-Trisphosphate → ADP + 1D-Myo-Inositol 1,3,4,5-Tetrakisphosphate in the  Mesophyll cytosol. ATP 1D-myo-inositol-1,4,5-trisphosphate 3-phosphotransferase, encoded by LOC103630133 [GRMZM2G094666] or LOC103631504 [GRMZM2G149372] or LOC103630133 [GRMZM2G094666] or LOC103626177 [GRMZM2G066735] or LOC103630133 [GRMZM2G094666] or LOC100280570 [GRMZM2G368799] or LOC103630133 [GRMZM2G094666] or GRMZM5G863364 or LOC103630133 [GRMZM2G094666] or LOC103643659 [GRMZM2G110622] or LOC103631504 [GRMZM2G149372] or LOC103626177 [GRMZM2G066735] or LOC103631504 [GRMZM2G149372] or LOC100280570 [GRMZM2G368799] or LOC103631504 [GRMZM2G149372] or GRMZM5G863364 or LOC103631504 [GRMZM2G149372] or LOC103643659 [GRMZM2G110622] or LOC103626177 [GRMZM2G066735] or LOC100280570 [GRMZM2G368799] or LOC103626177 [GRMZM2G066735] or GRMZM5G863364 or LOC103626177 [GRMZM2G066735] or LOC103643659 [GRMZM2G110622] or LOC100280570 [GRMZM2G368799] or GRMZM5G863364 or LOC100280570 [GRMZM2G368799] or LOC103643659 [GRMZM2G110622] or GRMZM5G863364 or LOC103643659 [GRMZM2G110622].
- ATP + D-Myo-Inositol 1,4,5-Trisphosphate → ADP + 1D-Myo-Inositol 1,4,5,6-Tetrakisphosphate in the  Mesophyll cytosol. ATP 1D-myo-inositol-1,4,5-trisphosphate 6-phosphotransferase, encoded by LOC103630133 [GRMZM2G094666] or LOC103631504 [GRMZM2G149372] or LOC103630133 [GRMZM2G094666] or LOC103626177 [GRMZM2G066735] or LOC103630133 [GRMZM2G094666] or LOC100280570 [GRMZM2G368799] or LOC103630133 [GRMZM2G094666] or GRMZM5G863364 or LOC103631504 [GRMZM2G149372] or LOC103626177 [GRMZM2G066735] or LOC103631504 [GRMZM2G149372] or LOC100280570 [GRMZM2G368799] or LOC103631504 [GRMZM2G149372] or GRMZM5G863364 or LOC103626177 [GRMZM2G066735] or LOC100280570 [GRMZM2G368799] or LOC103626177 [GRMZM2G066735] or GRMZM5G863364 or LOC100280570 [GRMZM2G368799] or GRMZM5G863364.
- ATP + 1D-Myo-Inositol 1,4,5,6-Tetrakisphosphate → ADP + 1D-Myo-Inositol 1,3,4,5,6-Pentakisphosphate in the  Mesophyll cytosol. ATP:1D-myo-inositol-1,4,5-trisphosphate 6-phosphotransferase, encoded by LOC103630133 [GRMZM2G094666] or LOC103631504 [GRMZM2G149372] or LOC103630133 [GRMZM2G094666] or LOC103626177 [GRMZM2G066735] or LOC103630133 [GRMZM2G094666] or LOC100280570 [GRMZM2G368799] or LOC103630133 [GRMZM2G094666] or GRMZM5G863364 or LOC103631504 [GRMZM2G149372] or LOC103626177 [GRMZM2G066735] or LOC103631504 [GRMZM2G149372] or LOC100280570 [GRMZM2G368799] or LOC103631504 [GRMZM2G149372] or GRMZM5G863364 or LOC103626177 [GRMZM2G066735] or LOC100280570 [GRMZM2G368799] or LOC103626177 [GRMZM2G066735] or GRMZM5G863364 or LOC100280570 [GRMZM2G368799] or GRMZM5G863364.
- H2O + 1-Phosphatidyl-D-Myo-Inositol 4,5-Bisphosphate ⇌ Diacylglycerol + D-Myo-Inositol 1,4,5-Trisphosphate in the  Mesophyll plasma membrane. 1-Phosphatidyl-1D-myo-inositol-4,5-bisphosphate inositoltrisphosphohydrolase, encoded by LOC100191939 [GRMZM2G157760].
- ATP + 1D-Myo-Inositol 3,4,5,6-Tetrakisphosphate → ADP + 1D-Myo-Inositol 1,3,4,5,6-Pentakisphosphate in the  Bundle sheath plastid. ATP 1D-myo-inositol-3,4,5,6-tetrakisphosphate 1-phosphotransferase, encoded by GRMZM2G381169 or LOC100194132 [GRMZM2G179473] or GRMZM2G381169 or LOC100282774 [GRMZM2G167957] or GRMZM2G381169 or GRMZM2G056829 or GRMZM2G381169 or LOC103627151 [GRMZM2G084609] or GRMZM2G381169 or LOC732818 [lpa2] or GRMZM2G381169 or LOC100282992 [GRMZM2G149903] or LOC100194132 [GRMZM2G179473] or LOC100282774 [GRMZM2G167957] or LOC100194132 [GRMZM2G179473] or GRMZM2G056829 or LOC100194132 [GRMZM2G179473] or LOC103627151 [GRMZM2G084609] or LOC100194132 [GRMZM2G179473] or LOC732818 [lpa2] or LOC100194132 [GRMZM2G179473] or LOC100282992 [GRMZM2G149903] or LOC100282774 [GRMZM2G167957] or GRMZM2G056829 or LOC100282774 [GRMZM2G167957] or LOC103627151 [GRMZM2G084609] or LOC100282774 [GRMZM2G167957] or LOC732818 [lpa2] or LOC100282774 [GRMZM2G167957] or LOC100282992 [GRMZM2G149903] or GRMZM2G056829 or LOC103627151 [GRMZM2G084609] or GRMZM2G056829 or LOC732818 [lpa2] or GRMZM2G056829 or LOC100282992 [GRMZM2G149903] or LOC103627151 [GRMZM2G084609] or LOC732818 [lpa2] or LOC103627151 [GRMZM2G084609] or LOC100282992 [GRMZM2G149903] or LOC732818 [lpa2] or LOC100282992 [GRMZM2G149903].
- ATP + 1D-Myo-Inositol 1,3,4,5,6-Pentakisphosphate → ADP + Mi-Hexakisphosphate in the  Bundle sheath plastid. ATP 1D-myo-inositol 1,3,4,5,6-pentakisphosphate 2-phosphotransferase, encoded by LOC100126363 [GRMZM2G067299] or LOC100501721 [GRMZM2G150496].
- H2O + Mi-Hexakisphosphate → Orthophosphate + D-Myo-Inositol 1,2,4,5,6-Pentakisphosphate in the  Bundle sheath plastid. myo-Inositol-hexakisphosphate 3-phosphohydrolase, no gene assigned.
- H2O + Mi-Hexakisphosphate → Orthophosphate + Inositol 1,2,3,5,6-Pentakisphosphate in the  Bundle sheath plastid. myo-inositol-hexakisphosphate 4-phosphohydrolase, encoded by LOC103640754 [GRMZM2G434170] or GRMZM5G881649 or LOC103640754 [GRMZM2G434170] or LOC100216959 [GRMZM5G831009] or LOC103640754 [GRMZM2G434170] or LOC103655911 [GRMZM2G111425] or LOC103640754 [GRMZM2G434170] or LOC100272946 [GRMZM2G134054] or GRMZM5G881649 or LOC100216959 [GRMZM5G831009] or GRMZM5G881649 or LOC103655911 [GRMZM2G111425] or GRMZM5G881649 or LOC100272946 [GRMZM2G134054] or LOC100216959 [GRMZM5G831009] or LOC103655911 [GRMZM2G111425] or LOC100216959 [GRMZM5G831009] or LOC100272946 [GRMZM2G134054] or LOC103655911 [GRMZM2G111425] or LOC100272946 [GRMZM2G134054].
- H2O + Phosphatidylinositol-3,4,5-Trisphosphate → Orthophosphate + 1-Phosphatidyl-D-Myo-Inositol 4,5-Bisphosphate in the  Mesophyll plastid. Phosphatidylinositol-3,4,5-trisphosphate 3-phosphohydrolase, encoded by LOC103648286 [GRMZM2G132468].
- H2O + 1-Phosphatidyl-D-Myo-Inositol 4,5-Bisphosphate ⇌ Diacylglycerol + D-Myo-Inositol 1,4,5-Trisphosphate in the  Mesophyll plastid. 1-Phosphatidyl-1D-myo-inositol-4,5-bisphosphate inositoltrisphosphohydrolase, encoded by LOC100191939 [GRMZM2G157760].
- H2O + 1-Phosphatidyl-D-Myo-Inositol ⇌ Diacylglycerol + D-Myo-Inositol-1-Monophosphate in the  Mesophyll plastid. 1-Phosphatidyl-D-myo-inositol inositolphosphohydrolase, encoded by LOC100285723 [GRMZM2G139041].
- H2O + D-Myo-Inositol-1-Monophosphate → Orthophosphate + Myo-Inositol in the  Mesophyll plastid. 1D-myo-Inositol 1-phosphate phosphohydrolase, encoded by LOC100283131 [GRMZM2G034417] or LOC100280816 [GRMZM2G029731] or LOC100384405 [GRMZM2G051276].
- Myo-Inositol + CDP-2-3-4-Saturated-Diacylglycerols → CMP + 1-Phosphatidyl-D-Myo-Inositol in the  Mesophyll plastid. CDP-diacylglycerol myo-inositol 3-phosphatidyltransferase, encoded by LOC100136826 [GRMZM2G087850].
- ATP + 1-Phosphatidyl-1D-Myo-Inositol 5-Phosphate → ADP + 1-Phosphatidyl-D-Myo-Inositol 4,5-Bisphosphate in the  Bundle sheath plastid. ATP 1-phosphatidyl-1D-myo-inositol-5-phosphate 4-phosphotransferase, no gene assigned.
- ATP + 1-Phosphatidyl-1D-Myo-Inositol 5-Phosphate → ADP + 1-Phosphatidyl-D-Myo-Inositol 4,5-Bisphosphate in the  Mesophyll plastid. ATP 1-phosphatidyl-1D-myo-inositol-5-phosphate 4-phosphotransferase, no gene assigned.

Genes: LOC100283131, LOC100280816, LOC100384405, LOC100136826, LOC100285723, LOC103625953, LOC103652867, GRMZM2G332410, GRMZM2G398341, LOC103653397, LOC103640754, GRMZM5G881649, LOC100216959, LOC103655911, LOC100272946, LOC542492, LOC100279724, GRMZM2G056829, GRMZM2G381169, LOC100282774, LOC103627151, LOC732818, LOC100282992, LOC100194132, LOC103630133, LOC103631504, LOC103626177, LOC100280570, GRMZM5G863364, LOC103643659, LOC100191939, LOC103626132, LOC103643294, LOC100216938, LOC100304265, LOC103653328, GRMZM2G102598, LOC100281652, LOC103643394, LOC103643864, LOC103643872, LOC103648286, LOC100382193, LOC100126363, LOC100501721